Cardiolipin Biosynthesis CL(18:1(9Z)/20:4(5Z,8Z,11Z,14Z)/20:4(5Z,8Z,11Z,14Z)/22:5(4Z,7Z,10Z,13Z,16Z)) (SMP0071041, PW072057)

Organism: Mus musculus
Category: Metabolic

Reactions:
1. NADH + Dihydroxyacetone phosphate + Hydrogen Ion => NAD + Glycerol 3-phosphate; catalyst: Glycerol-3-phosphate dehydrogenase [NAD(+)], cytoplasmic (Gpd1)
2. Oleoyl-CoA + Glycerol 3-phosphate => Coenzyme A + LPA(18:1(9Z)/0:0); catalyst: Glycerol-3-phosphate acyltransferase 1, mitochondrial (Gpam)
3. LPA(18:1(9Z)/0:0) + Arachidonyl-CoA => PA(18:1(9Z)/20:4(5Z,8Z,11Z,14Z)) + Coenzyme A; catalyst: 1-acyl-sn-glycerol-3-phosphate acyltransferase epsilon (Agpat5)
4. Transport: PA(18:1(9Z)/20:4(5Z,8Z,11Z,14Z)) [Mitochondrial Outer Membrane] => PA(18:1(9Z)/20:4(5Z,8Z,11Z,14Z)) [Mitochondrial Inner Membrane]
5. PA(18:1(9Z)/20:4(5Z,8Z,11Z,14Z)) + Cytidine triphosphate => CDP-DG(18:1(9Z)/20:4(5Z,8Z,11Z,14Z)) + Pyrophosphate; catalyst: Phosphatidate cytidylyltransferase 2 (Cds2); EC 2.7.7.41
6. CDP-DG(18:1(9Z)/20:4(5Z,8Z,11Z,14Z)) + Glycerol 3-phosphate => Cytidine monophosphate + PGP(18:1(9Z)/20:4(5Z,8Z,11Z,14Z)); catalyst: CDP-diacylglycerol--glycerol-3-phosphate 3-phosphatidyltransferase, mitochondrial (Pgs1); EC 2.7.8.5
7. Water + PGP(18:1(9Z)/20:4(5Z,8Z,11Z,14Z)) => Phosphate + PG(18:1(9Z)/20:4(5Z,8Z,11Z,14Z)); catalyst: Phosphatidylglycerophosphatase and protein-tyrosine phosphatase 1 (Ptpmt1)
8. CDP-DG(20:4(5Z,8Z,11Z,14Z)/22:5(4Z,7Z,10Z,13Z,16Z)) + PG(18:1(9Z)/20:4(5Z,8Z,11Z,14Z)) => Cytidine monophosphate + CL(18:1(9Z)/20:4(5Z,8Z,11Z,14Z)/20:4(5Z,8Z,11Z,14Z)/22:5(4Z,7Z,10Z,13Z,16Z)); catalyst: Cardiolipin synthase (CMP-forming) (Crls1)

Linked pathways:
Glycolysis via Dihydroxyacetone phosphate

Proteins:
Glycerol-3-phosphate acyltransferase 1, mitochondrial (Gpam, Q61586); Phosphatidylglycerophosphatase and protein-tyrosine phosphatase 1 (Ptpmt1, Q66GT5); CDP-diacylglycerol--glycerol-3-phosphate 3-phosphatidyltransferase, mitochondrial (Pgs1, Q8BHF7); Phosphatidate cytidylyltransferase 2 (Cds2, Q99L43); 1-acyl-sn-glycerol-3-phosphate acyltransferase epsilon (Agpat5, Q9D1E8); Cardiolipin synthase (CMP-forming) (Crls1, Q80ZM8); Glycerol-3-phosphate dehydrogenase [NAD(+)], cytoplasmic (Gpd1, P13707)

Metabolites:
Arachidonyl-CoA; CDP-DG(18:1(9Z)/20:4(5Z,8Z,11Z,14Z)); CDP-DG(20:4(5Z,8Z,11Z,14Z)/22:5(4Z,7Z,10Z,13Z,16Z)); CL(18:1(9Z)/20:4(5Z,8Z,11Z,14Z)/20:4(5Z,8Z,11Z,14Z)/22:5(4Z,7Z,10Z,13Z,16Z)); Coenzyme A; Cytidine monophosphate; Cytidine triphosphate; Dihydroxyacetone phosphate; Glycerol 3-phosphate; Hydrogen Ion; LPA(18:1(9Z)/0:0); NAD; NADH; Oleoyl-CoA; PA(18:1(9Z)/20:4(5Z,8Z,11Z,14Z)); PG(18:1(9Z)/20:4(5Z,8Z,11Z,14Z)); PGP(18:1(9Z)/20:4(5Z,8Z,11Z,14Z)); Phosphate; Pyrophosphate; Water

Description:
Cardiolipin (CL) is an important component of the inner mitochondrial membrane where it constitutes about 20% of the total lipid composition. It is essential for the optimal function of numerous enzymes that are involved in mitochondrial energy metabolism (Wikipedia). Cardiolipin biosynthesis occurs mainly in the mitochondria, but there also exists an alternative synthesis route for CDP-diacylglycerol that takes place in the endoplasmic reticulum. This second route may supplement this pathway. All membrane-localized enzymes are coloured dark green in the image. First, dihydroxyacetone phosphate (or glycerone phosphate) from glycolysis is used by the cytosolic enzyme glycerol-3-phosphate dehydrogenase [NAD(+)] to synthesize sn-glycerol 3-phosphate. Second, the mitochondrial outer membrane enzyme glycerol-3-phosphate acyltransferase esterifies an acyl-group to the sn-1 position of sn-glycerol 3-phosphate to form 1-acyl-sn-glycerol 3-phosphate (lysophosphatidic acid or LPA). Third, the enzyme 1-acyl-sn-glycerol-3-phosphate acyltransferase converts LPA into phosphatidic acid (PA or 1,2-diacyl-sn-glycerol 3-phosphate) by esterifying an acyl-group to the sn-2 position of the glycerol backbone. PA is then transferred to the inner mitochondrial membrane to continue cardiolipin synthesis. Fourth, magnesium-dependent phosphatidate cytidylyltransferase catalyzes the conversion of PA into CDP-diacylglycerol. Fifth, CDP-diacylglycerol--glycerol-3-phosphate 3-phosphatidyltransferase synthesizes phosphatidylglycerophosphate (PGP). Sixth, phosphatidylglycerophosphatase and protein-tyrosine phosphatase dephosphorylates PGP to form phosphatidylglycerol (PG). Last, cardiolipin synthase catalyzes the synthesis of cardiolipin by transferring a phosphatidyl group from a second CDP-diacylglycerol to PG. It requires a divalent metal cation cofactor.